Cardiolipin Biosynthesis CL(18:0/22:6(4Z,7Z,10Z,13Z,16Z,19Z)/20:3(11Z,14Z,17Z)/22:5(7Z,10Z,13Z,16Z,19Z)) (SMP0291180)

Organism: Mus musculus
Category: Metabolite Pathway / Metabolic

Reactions among these elements:
1. Dihydroxyacetone phosphate + NADH => Glycerol 3-phosphate + NAD; catalyst: Glycerol-3-phosphate dehydrogenase [NAD(+)], cytoplasmic (Gpd1)
2. LysoPA(18:0/0:0) + Docosahexaenoyl-CoA => PA(18:0/22:6(4Z,7Z,10Z,13Z,16Z,19Z)) + Coenzyme A; catalyst: 1-Acyl-sn-glycerol-3-phosphate acyltransferase epsilon (Agpat5)
3. Cytidine triphosphate + PA(18:0/22:6(4Z,7Z,10Z,13Z,16Z,19Z)) => Pyrophosphate + CDP-DG(18:0/22:6(4Z,7Z,10Z,13Z,16Z,19Z)); catalyst: Phosphatidate cytidylyltransferase 2 (Cds2)
4. CDP-DG(18:0/22:6(4Z,7Z,10Z,13Z,16Z,19Z)) + Glycerol 3-phosphate => PGP(18:0/22:6(4Z,7Z,10Z,13Z,16Z,19Z)) + Cytidine monophosphate; catalyst: CDP-diacylglycerol--glycerol-3-phosphate 3-phosphatidyltransferase, mitochondrial (Pgs1)

Proteins:
Glycerol-3-phosphate dehydrogenase [NAD(+)], cytoplasmic (Gpd1, P13707); Glycerol-3-phosphate dehydrogenase [NAD(+)], cytoplasmic (Gpd1, Q5DTS5); 1-Acyl-sn-glycerol-3-phosphate acyltransferase epsilon (Agpat5, Q9D1E8); 1-acyl-sn-glycerol-3-phosphate acyltransferase epsilon (Agpat5, Q8CGN6); Phosphatidate cytidylyltransferase 2 (Cds2, Q99L43); Phosphatidate cytidylyltransferase 2 (Cds2, Q6NSU1); CDP-diacylglycerol--glycerol-3-phosphate 3-phosphatidyltransferase, mitochondrial (Pgs1, Q8BHF7); CDP-diacylglycerol--glycerol-3-phosphate 3-phosphatidyltransferase, mitochondrial (Pgs1, Q8R4R7); Phosphatidylglycerophosphatase and protein-tyrosine phosphatase 1 (Ptpmt1, Q66GT5); Phosphatidylglycerophosphatase and protein-tyrosine phosphatase 1 (Ptpmt1, Q9D622); Glycerol-3-phosphate acyltransferase

Genes in the diagram:
Gpam

Metabolites:
CDP-DG(18:0/22:6(4Z,7Z,10Z,13Z,16Z,19Z)); Coenzyme A; Cytidine monophosphate; Cytidine triphosphate; Dihydroxyacetone phosphate; Docosahexaenoyl-CoA; Glycerol 3-phosphate; Heptadecanoyl-CoA; Hydrogen Ion; LysoPA(18:0/0:0); NAD; NADH; PA(18:0/22:6(4Z,7Z,10Z,13Z,16Z,19Z)); PG(16:0/16:0); PGP(18:0/22:6(4Z,7Z,10Z,13Z,16Z,19Z)); Phosphate; Pyrophosphate; Water

Summary:
Cardiolipin (CL) is an important component of the inner mitochondrial membrane where it constitutes about 20% of the total lipid composition. It is essential for the optimal function of numerous enzymes that are involved in mitochondrial energy metabolism (Wikipedia). Cardiolipin biosynthesis occurs mainly in the mitochondria, but there also exists an alternative synthesis route for CDP-diacylglycerol that takes place in the endoplasmic reticulum. This second route may supplement this pathway. All membrane-localized enzymes are coloured dark green in the image. First, dihydroxyacetone phosphate (or glycerone phosphate) from glycolysis is used by the cytosolic enzyme glycerol-3-phosphate dehydrogenase [NAD(+)] to synthesize sn-glycerol 3-phosphate. Second, the mitochondrial outer membrane enzyme glycerol-3-phosphate acyltransferase esterifies an acyl-group to the sn-1 position of sn-glycerol 3-phosphate to form 1-acyl-sn-glycerol 3-phosphate (lysophosphatidic acid or LPA). Third, the enzyme 1-acyl-sn-glycerol-3-phosphate acyltransferase converts LPA into phosphatidic acid (PA or 1,2-diacyl-sn-glycerol 3-phosphate) by esterifying an acyl-group to the sn-2 position of the glycerol backbone. PA is then transferred to the inner mitochondrial membrane to continue cardiolipin synthesis. Fourth, magnesium-dependent phosphatidate cytidylyltransferase catalyzes the conversion of PA into CDP-diacylglycerol. Fifth, CDP-diacylglycerol--glycerol-3-phosphate 3-phosphatidyltransferase synthesizes phosphatidylglycerophosphate (PGP). Sixth, phosphatidylglycerophosphatase and protein-tyrosine phosphatase dephosphorylates PGP to form phosphatidylglycerol (PG). Last, cardiolipin synthase catalyzes the synthesis of cardiolipin by transferring a phosphatidyl group from a second CDP-diacylglycerol to PG. It requires a divalent metal cation cofactor.

References:
PMID 3027100, PMID 3755721, PMID 3015943, PMID 1721057, PMID 16682971, PMID 16141072